Terpenoid backbone biosynthesis in Ligilactobacillus salivarius
Subsystem of Lactobacillus salivarius strain ZLS006 (Tjmoutinho/Lactobacillus), a genome-scale metabolic model of Ligilactobacillus salivarius. It holds 8 reactions and 8 genes.
The model file names no subsystems; reactions are grouped by the subsystem or pathway that their identifiers have in BiGG, VMH, KEGG or MetaCyc, so a group may be only a fragment of its pathway.

- ATP + Mevalonic acid <=> ADP + H+ + 5-phosphomevalonate in the cytosol. ATP:(R)-mevalonate 5-phosphotransferase (EC 2.7.1.36), encoded by 1624__SBML_DOTOSBML_DOT__peg_._1059 or 1624__SBML_DOTOSBML_DOT__peg_._312.
- ATP + H+ + 5-phosphomevalonate <=> ADP + 5-diphosphomevalonate in the cytosol. ATP:(R)-5-phosphomevalonate phosphotransferase (EC 2.7.4.2), encoded by 1624__SBML_DOTOSBML_DOT__peg_._1061.
- ATP + 5-diphosphomevalonate => ADP + Phosphate + CO2 + Isopentenyldiphosphate in the cytosol. ATP:(R)-5-diphosphomevalonate carboxy-lyase (adding ATP; isopentenyl-diphosphate-forming) (EC 4.1.1.33), encoded by 1624__SBML_DOTOSBML_DOT__peg_._1060.
- Isopentenyldiphosphate <=> DMAPP in the cytosol. Isopentenyl-diphosphate delta3-delta2-isomerase (EC 5.3.3.2), encoded by 1624__SBML_DOTOSBML_DOT__peg_._1062.
- Isopentenyldiphosphate + DMAPP => PPi + H+ + Geranyldiphosphate in the cytosol. Dimethylallyl-diphosphate:isopentenyl-diphosphate (EC 2.5.1.1), encoded by 1624__SBML_DOTOSBML_DOT__peg_._1213.
- Isopentenyldiphosphate + Geranyldiphosphate => PPi + H+ + Farnesyldiphosphate in the cytosol. Geranyl-diphosphate:isopentenyl-diphosphate geranyltrans-transferase (EC 2.5.1.10), encoded by 1624__SBML_DOTOSBML_DOT__peg_._1213 or 1624__SBML_DOTOSBML_DOT__peg_._1213.
- 8 Isopentenyldiphosphate + Farnesyldiphosphate <=> 8 PPi + 8 H+ + Bactoprenyl diphosphate in the cytosol. Undecaprenyl diphosphate synthase (EC 2.5.1.31), encoded by 1624__SBML_DOTOSBML_DOT__peg_._1184.
- 2 NAD + CoA + Mevalonic acid <=> 2 NADH + 2 H+ + HMG-CoA in the cytosol. (R)-Mevalonate:NAD+ oxidoreductase (CoA-acetylating) (EC 1.1.1.88), encoded by 1624__SBML_DOTOSBML_DOT__peg_._1542.

Genes: 1624__SBML_DOTOSBML_DOT__peg_._1062, 1624__SBML_DOTOSBML_DOT__peg_._1060, 1624__SBML_DOTOSBML_DOT__peg_._1059, 1624__SBML_DOTOSBML_DOT__peg_._312, 1624__SBML_DOTOSBML_DOT__peg_._1542, 1624__SBML_DOTOSBML_DOT__peg_._1213, 1624__SBML_DOTOSBML_DOT__peg_._1061, 1624__SBML_DOTOSBML_DOT__peg_._1184